Phosphatidylethanolamine Biosynthesis PE(18:0/20:1(11Z)) (SMP0082376, PW083394)

Organism: Bos taurus
Category: Metabolite Pathway / Metabolic
Propagated by homology from SMP0015213

Description:
Phosphatidylethanolamines (PE) are a class of phospholipids that incorporate a phosphoric acid headgroup into a diacylglycerol backbone. They are the second most abundant phospholipid in eukaryotic cell membranes, and contrary to phosphatidylcholine, it is concentrated with phosphatidylserine in the cell membrane's inner leaflet. In the visualization, all enzymes that are dark green in colour are membrane-localized. The first pathway synthesizes phosphatidylethanolamine from ethanolamine via the Kennedy pathway. First, the cytosol-localized enzyme choline/ethanolamine kinase catalyzes the conversion of choline into phosphocholine. Second, choline-phosphate cytidylyltransferase, localized to the endoplasmic reticulum membrane, catalyzes the conversion of phosphocholine to CDP-choline. Last, choline/ethanolaminephosphotransferase catalyzes phosphatidylcholine biosynthesis from CDP-choline. It requires either magnesium or manganese ions as cofactors. Phosphatidylethanolamine is also synthesized from phosphatidylserine at the mitochondrial inner membrane by phosphatidylserine decarboxylase. Phosphatidylserine, itself, is synthesized using a base-exchange reaction with phosphatidylcholine. This reaction is catalyzed by phosphatidylserine synthase which is located in the endoplasmic reticulum membrane.

Steps:
1. L-Serine + PC(18:0/20:1(11Z)) => Choline + PS(18:0/20:1(11Z)); enzyme: Phosphatidylserine synthase 1 (PTDSS1); EC 2.7.8.-
2. Transport: PS(18:0/20:1(11Z)) [Endoplasmic Reticulum Membrane] => PS(18:0/20:1(11Z)) [Mitochondrial Inner Membrane]
3. PS(18:0/20:1(11Z)) => PE(18:0/20:1(11Z)) + Carbon dioxide; enzyme: Phosphatidylserine decarboxylase proenzyme, mitochondrial (PISD)
4. Transport: PE(18:0/20:1(11Z)) [Endoplasmic Reticulum Membrane] => PE(18:0/20:1(11Z)) [Mitochondrial Inner Membrane]
5. Ethanolamine + Adenosine triphosphate => Adenosine diphosphate + Hydrogen Ion + O-Phosphoethanolamine; enzyme: Choline kinase alpha (CHKA); EC 2.7.1.82
6. Cytidine triphosphate + O-Phosphoethanolamine => CDP-Ethanolamine + Pyrophosphate; enzyme: Ethanolamine-phosphate cytidylyltransferase (PCYT2); EC 2.7.7.14
7. CDP-Ethanolamine + DG(18:0/20:1(11Z)/0:0) => Cytidine monophosphate + PE(18:0/20:1(11Z)); enzyme: Ethanolaminephosphotransferase 1 (SELENOI)

Linked pathways:
Phosphatidylcholine Biosynthesis via PC(18:0/20:1(11Z))

Proteins:
Phosphatidylserine decarboxylase proenzyme, mitochondrial (PISD, Q58DH2); Ethanolamine-phosphate cytidylyltransferase (PCYT2, Q5EA75); Choline kinase alpha (CHKA, F1MI39); Phosphatidylserine synthase 1 (PTDSS1, Q2KHY9); Ethanolaminephosphotransferase 1 (SELENOI, Q17QM4)

Metabolites:
Adenosine diphosphate; Adenosine triphosphate; CDP-Ethanolamine; Carbon dioxide; Choline; Cytidine monophosphate; Cytidine triphosphate; DG(18:0/20:1(11Z)/0:0); Ethanolamine; Hydrogen Ion; L-Serine; O-Phosphoethanolamine; PC(18:0/20:1(11Z)); PE(18:0/20:1(11Z)); PS(18:0/20:1(11Z)); Pyrophosphate

References:
PMID 19393038, PMID 16305752, PMID 6859873